Path2Models BMID000000142669: Ascorbate and aldarate metabolism
Organism: Chamaesiphon minutus PCC 6605
1 reaction and 2 genes.
The model assigns no subsystems; reactions are grouped by the KEGG pathway of their KEGG reaction, so a group may be only a fragment of its pathway. Arrows are two-way because the pipeline did not curate directions.

1. UDP-glucose:NAD+ 6-oxidoreductase, EC 1.1.1.22
   H2O + UDP-D-glucose(2-) + 2 NAD(+) ⇌ 3 H(+) + 2 NADH(2-) + UDP-alpha-D-glucuronate(3-)  (intracellular)
   Genes: Cha6605_0293 or Cha6605_2468

Genes: Cha6605_0293, Cha6605_2468